Fatty acid biosynthesis in Loigolactobacillus backii
Subsystem of Lactobacillus backii strain TMW 1.1991 (Tjmoutinho/Lactobacillus), a genome-scale metabolic model of Loigolactobacillus backii. It holds 18 reactions and 5 genes.
The model file names no subsystems; reactions are grouped by the subsystem or pathway that their identifiers have in BiGG, VMH, KEGG or MetaCyc, so a group may be only a fragment of its pathway.

reaction | equation | compartment | EC | gene rule | PMID
Dodecanoyl-[acyl-carrier protein]:malonyl-CoA C-acyltransferase(decarboxylating, oxoacyl- and enoyl-reducing) | NADH + 2 H+ + (2E)-Dodecenoyl-[acp] → NAD + Dodecanoyl-ACP | cytosol | 1.3.1.9, 2.3.1.86 | 375175_._21_._peg_._2441 | -
dodecanoyl-[acyl-carrier-protein]:malonyl-[acyl-carrier-protein] C-acyltransferase (decarboxylating) | Dodecanoyl-ACP + Malonyl-acyl-carrierprotein- → CO2 + 3-oxotetradecanoyl-acp + ACP | cytosol | 2.3.1.179, 2.3.1.180, 2.3.1.41 | (375175_._21_._peg_._2430 or 375175_._21_._peg_._316) and 375175_._21_._peg_._2434 | -
[Acyl-carrier-protein] acetyltransferase | CoA + H+ + hexadecanoyl-acp ⇌ Palmitoyl-CoA + ACP | cytosol | - | 375175_._21_._peg_._2432 | -
Malonyl-CoA:[acyl-carrier-protein] S-malonyltransferase | H+ + Malonyl-CoA + ACP ⇌ CoA + Malonyl-acyl-carrierprotein- | cytosol | 2.3.1.39, 2.3.1.85, 2.3.1.86 | 375175_._21_._peg_._2432 | -
butyryl-[acyl-carrier protein]:malonyl-[acyl-carrier-protein] C-acyltransferase (decarboxylating) | Butyryl-ACP + Malonyl-acyl-carrierprotein- → CO2 + 3-Oxohexanoyl-[acp] + ACP | cytosol | 2.3.1.179, 2.3.1.180, 2.3.1.41 | (375175_._21_._peg_._2430 or 375175_._21_._peg_._316) and 375175_._21_._peg_._2434 | -
acetyl-CoA:[acyl-carrier-protein] S-acetyltransferase | Acetyl-CoA + ACP ⇌ CoA + Acetyl-ACP | cytosol | 2.3.1.179, 2.3.1.180, 2.3.1.38 | (375175_._21_._peg_._2430 or 375175_._21_._peg_._316) and 375175_._21_._peg_._2434 | -
Acyl-[acyl-carrier-protein]:malonyl-[acyl-carrier-protein] C-acyltransferase (decarboxylating) | Malonyl-acyl-carrierprotein- + Acetyl-ACP → CO2 + Acetoacetyl-ACP + ACP | cytosol | 2.3.1.179, 2.3.1.180, 2.3.1.41 | (375175_._21_._peg_._2430 or 375175_._21_._peg_._316) and 375175_._21_._peg_._2434 | -
hexanoyl-[acyl-carrier protein]:malonyl-[acyl-carrier-protein] C-acyltransferase (decarboxylating) | H+ + Hexanoyl-ACP + Malonyl-acyl-carrierprotein- → CO2 + 3-oxooctanoyl-acp + ACP | cytosol | 2.3.1.179, 2.3.1.180, 2.3.1.41 | (375175_._21_._peg_._2430 or 375175_._21_._peg_._316) and 375175_._21_._peg_._2434 | -
Decanoyl-[acyl-carrier protein]:malonyl-[acyl-carrier-protein] C-acyltransferase (decarboxylating) | Decanoyl-ACP + Malonyl-acyl-carrierprotein- → CO2 + 3-oxododecanoyl-acp + ACP | cytosol | 2.3.1.179, 2.3.1.180, 2.3.1.41 | (375175_._21_._peg_._2430 or 375175_._21_._peg_._316) and 375175_._21_._peg_._2434 | -
Tetradecanoyl-[acyl-carrier protein]:malonyl-[acyl-carrier-protein] C-acyltransferase (decarboxylating) | Myristoyl-ACP + Malonyl-acyl-carrierprotein- → CO2 + 3-oxohexadecanoyl-acp + ACP | cytosol | 2.3.1.179, 2.3.1.180, 2.3.1.41 | (375175_._21_._peg_._2430 or 375175_._21_._peg_._316) and 375175_._21_._peg_._2434 | -
Octanoyl-[acyl-carrier protein]:malonyl-[acyl-carrier-protein] C-acyltransferase (decarboxylating) | Octanoyl-ACP + Malonyl-acyl-carrierprotein- → CO2 + 3-oxodecanoyl-acp + ACP | cytosol | 2.3.1.179, 2.3.1.180, 2.3.1.41 | (375175_._21_._peg_._2430 or 375175_._21_._peg_._316) and 375175_._21_._peg_._2434 | -
Decanoyl-[acyl-carrier protein]:malonyl-CoA C-acyltransferase(decarboxylating, oxoacyl- and enoyl-reducing) | NADH + 2 H+ + (2E)-Decenoyl-[acp] → NAD + Decanoyl-ACP | cytosol | 1.3.1.9, 2.3.1.86 | 375175_._21_._peg_._2441 | -
Butyryl-[acyl-carrier protein]:malonyl-CoA C-acyltransferase(decarboxylating, oxoacyl- and enoyl-reducing) | NADH + 2 H+ + But-2-enoyl-[acyl-carrier protein] → NAD + Butyryl-ACP | cytosol | 1.3.1.9, 2.3.1.86 | 375175_._21_._peg_._2441 | -
rxn07579 | NADH + H+ + (2E)-Octadecenoyl-[acp] ⇌ NAD + Stearoyl-[acyl-carrier protein] | cytosol | 1.3.1.-, 1.3.1.9 | 375175_._21_._peg_._2441 | -
Octanoyl-[acyl-carrier protein]:malonyl-CoA C-acyltransferase(decarboxylating, oxoacyl- and enoyl-reducing) | NADH + H+ + (2E)-Octenoyl-[acp] → NAD + Octanoyl-ACP | cytosol | 1.3.1.9, 2.3.1.86 | 375175_._21_._peg_._2441 | -
Hexadecanoyl-[acyl-carrier protein]:malonyl-CoA C-acyltransferase(decarboxylating, oxoacyl- and enoyl-reducing) | NADH + H+ + (2E)-Hexadecenoyl-[acp] → NAD + hexadecanoyl-acp | cytosol | 1.3.1.9, 2.3.1.86 | 375175_._21_._peg_._2441 | -
Tetradecanoyl-[acyl-carrier protein]:malonyl-CoA C-acyltransferase(decarboxylating, oxoacyl- and enoyl-reducing) | NADH + 2 H+ + (2E)-Tetradecenoyl-[acp] → NAD + Myristoyl-ACP | cytosol | 1.3.1.9, 2.3.1.86 | 375175_._21_._peg_._2441 | -
Hexanoyl-[acyl-carrier protein]:malonyl-CoA C-acyltransferase(decarboxylating, oxoacyl- and enoyl-reducing) | NADH + H+ + (2E)-Hexenoyl-[acp] → NAD + Hexanoyl-ACP | cytosol | 1.3.1.9, 2.3.1.86 | 375175_._21_._peg_._2441 | -